Cardiolipin Biosynthesis CL(i-13:0/a-17:0/i-13:0/i-22:0)[rac] (PW577895)

Organism: Bos taurus
Category: Metabolic
Propagated by homology from PW374164

Reactions among these elements
1. Dihydroxyacetone phosphate + NADH => Glycerol 3-phosphate + NAD; catalyst: Glycerol-3-phosphate dehydrogenase [NAD(+)], cytoplasmic (GPD1)
2. Isotridecanoyl-CoA + Glycerol 3-phosphate => Coenzyme A + LysoPA(i-13:0/0:0); catalyst: Glycerol-3-phosphate acyltransferase
3. LysoPA(i-13:0/0:0) + Anteisoheptadecanoyl-CoA => PA(i-13:0/a-17:0) + Coenzyme A; catalyst: 1-Acyl-sn-glycerol-3-phosphate acyltransferase epsilon
4. Cytidine triphosphate + PA(i-13:0/a-17:0) => Pyrophosphate + CDP-DG(i-13:0/a-17:0); catalyst: Phosphatidate cytidylyltransferase 2
5. CDP-DG(i-13:0/a-17:0) + Glycerol 3-phosphate => PGP(i-13:0/a-17:0) + Cytidine monophosphate; catalyst: CDP-diacylglycerol--glycerol-3-phosphate 3-phosphatidyltransferase, mitochondrial

Proteins
Glycerol-3-phosphate dehydrogenase [NAD(+)], cytoplasmic (GPD1, Q5EA88); Glycerol-3-phosphate dehydrogenase [NAD(+)], cytoplasmic (GPD1, Q2HJE6); Phosphatidate cytidylyltransferase 2 (CDS2, A0JNC1); CDP-diacylglycerol--glycerol-3-phosphate 3-phosphatidyltransferase, mitochondrial (PGS1, Q2KJ28); Glycerol-3-phosphate acyltransferase; 1-Acyl-sn-glycerol-3-phosphate acyltransferase epsilon; Phosphatidylglycerophosphatase and protein-tyrosine phosphatase 1; Cardiolipin synthase

Genes in the diagram
GPAM, AGPAT4, PTPMT1, CRLS1

Metabolites
Anteisoheptadecanoyl-CoA; CDP-DG(i-13:0/a-17:0); CDP-DG(i-13:0/i-22:0); Coenzyme A; Cytidine monophosphate; Cytidine triphosphate; Dihydroxyacetone phosphate; Glycerol 3-phosphate; Hydrogen Ion; Isotridecanoyl-CoA; LysoPA(i-13:0/0:0); NAD; NADH; PA(i-13:0/a-17:0); PG(16:0/16:0); PGP(i-13:0/a-17:0); Phosphate; Pyrophosphate; Water

Summary
Cardiolipin (CL) is an important component of the inner mitochondrial membrane where it constitutes about 20% of the total lipid composition. It is essential for the optimal function of numerous enzymes that are involved in mitochondrial energy metabolism (Wikipedia). Cardiolipin biosynthesis occurs mainly in the mitochondria, but there also exists an alternative synthesis route for CDP-diacylglycerol that takes place in the endoplasmic reticulum. This second route may supplement this pathway. All membrane-localized enzymes are coloured dark green in the image. First, dihydroxyacetone phosphate (or glycerone phosphate) from glycolysis is used by the cytosolic enzyme glycerol-3-phosphate dehydrogenase [NAD(+)] to synthesize sn-glycerol 3-phosphate. Second, the mitochondrial outer membrane enzyme glycerol-3-phosphate acyltransferase esterifies an acyl-group to the sn-1 position of sn-glycerol 3-phosphate to form 1-acyl-sn-glycerol 3-phosphate (lysophosphatidic acid or LPA). Third, the enzyme 1-acyl-sn-glycerol-3-phosphate acyltransferase converts LPA into phosphatidic acid (PA or 1,2-diacyl-sn-glycerol 3-phosphate) by esterifying an acyl-group to the sn-2 position of the glycerol backbone. PA is then transferred to the inner mitochondrial membrane to continue cardiolipin synthesis. Fourth, magnesium-dependent phosphatidate cytidylyltransferase catalyzes the conversion of PA into CDP-diacylglycerol. Fifth, CDP-diacylglycerol--glycerol-3-phosphate 3-phosphatidyltransferase synthesizes phosphatidylglycerophosphate (PGP). Sixth, phosphatidylglycerophosphatase and protein-tyrosine phosphatase dephosphorylates PGP to form phosphatidylglycerol (PG). Last, cardiolipin synthase catalyzes the synthesis of cardiolipin by transferring a phosphatidyl group from a second CDP-diacylglycerol to PG. It requires a divalent metal cation cofactor.